One subsystem of AGORA2 Streptococcus pneumoniae GA05245, a genome-scale metabolic model of Streptococcus pneumoniae GA05245, version 2.01: 18 reactions and 2 genes.

reaction | equation | compartment | EC | gene rule | PMID
Hydrolysis of L-alanyl-L-aspartate | L-alanyl-L-aspartate + Water <=> L-alanine + L-aspartate | cytosol | 3.4.11.23 | CN83_RS0105145 or CN83_RS0100970 | -
Hydrolysis of L-alanyl-L-glutamine | L-alanyl-L-glutamine + Water <=> L-alanine + L-glutamine | cytosol | 3.4.11.23 | CN83_RS0105145 or CN83_RS0100970 | -
Hydrolysis of L-alanyl-L-glutamate | L-alanyl-L-glutamate + Water <=> L-alanine + L-glutamate | cytosol | 3.4.11.23 | CN83_RS0105145 or CN83_RS0100970 | -
Hydrolysis of L-alanylglycine | L-alanylglycine + Water <=> L-alanine + Glycine | cytosol | 3.4.11.23 | CN83_RS0105145 or CN83_RS0100970 | -
Hydrolysis of L-alanyl-L-histidine | L-alanyl-L-histidine + Water <=> L-alanine + L-histidine | cytosol | 3.4.11.23 | CN83_RS0105145 or CN83_RS0100970 | -
Hydrolysis of L-alanyl-L-leucine | L-alanyl-L-leucine + Water <=> L-alanine + L-leucine | cytosol | 3.4.11.23 | CN83_RS0105145 or CN83_RS0100970 | -
Hydrolysis of L-alanyl-L-threonine | L-alanyl-L-threonine + Water <=> L-alanine + L-threonine | cytosol | 3.4.11.23 | CN83_RS0105145 or CN83_RS0100970 | -
Hydrolysis of L-methionyl-L-alanine | Water + L-methionyl-L-alanine <=> L-alanine + L-methionine | cytosol | 3.4.11.23 | CN83_RS0105145 or CN83_RS0100970 | -
Hydrolysis of Glycyl-L-methionine | Glycyl-L-methionine + Water <=> Glycine + L-methionine | cytosol | 3.4.11.23 | CN83_RS0105145 or CN83_RS0100970 | -
Hydrolysis of Glycyl-L-asparagine | Glycyl-L-asparagine + Water <=> L-asparagine + Glycine | cytosol | 3.4.11.23 | CN83_RS0105145 or CN83_RS0100970 | -
Hydrolysis of Glycyl-L-aspartate | Glycyl-L-aspartate + Water <=> L-aspartate + Glycine | cytosol | 3.4.11.23 | CN83_RS0105145 or CN83_RS0100970 | -
Hydrolysis of Glycyl-L-glutamine | Glycyl-L-glutamine + Water <=> L-glutamine + Glycine | cytosol | 3.4.11.23 | CN83_RS0105145 or CN83_RS0100970 | -
Hydrolysis of Glycyl-L-glutamate | Glycyl-L-glutamate + Water <=> L-glutamate + Glycine | cytosol | 3.4.11.23 | CN83_RS0105145 or CN83_RS0100970 | -
Hydrolysis of Glycylleucine | Glycylleucine + Water <=> Glycine + L-leucine | cytosol | 3.4.11.2 | CN83_RS0105145 or CN83_RS0100970 | -
Hydrolysis of Glycylphenylalanine | Glycylphenylalanine + Water <=> Glycine + L-phenylalanine | cytosol | 3.4.11.2 | CN83_RS0105145 or CN83_RS0100970 | -
Hydrolysis of Prolylglycine | Glycylproline + Water <=> Glycine + L-proline | cytosol | 3.4.13.18 | CN83_RS0105145 or CN83_RS0100970 | -
Hydrolysis of Glycyl-L-tyrosine | Glycyl-L-tyrosine + Water <=> Glycine + L-tyrosine | cytosol | 3.4.11.23 | CN83_RS0105145 or CN83_RS0100970 | -
Gly-Cys aminopeptidase | Gly-Cys + Water => L-cysteine + Glycine | cytosol | - | CN83_RS0105145 or CN83_RS0100970 | -

Genes: CN83_RS0105145, CN83_RS0100970

Subsystem: Peptide metabolism